One subsystem of Lreu_from_iML1515 (Lactobacillus_reuteri_MM41A_GEM), a genome-scale metabolic model of GEM for L.reuteri by templateiML1515: 10 reactions and 19 genes.
The model file names no subsystems; reactions are grouped by the subsystem or pathway that their identifiers have in BiGG, VMH, KEGG or MetaCyc, so a group may be only a fragment of its pathway.

1. Fructose-bisphosphatase, EC 3.1.3.11
   D-Fructose 1,6-bisphosphate + H2O -> D-Fructose 6-phosphate + Phosphate  (cytosol)
   Genes: b2930_missing or b4232_missing or b3925_missing or MBLCLPDI_00241
   Rhea 11064, 11065; MetaNetX MNXR99465

2. Enolase, EC 4.2.1.11
   D-Glycerate 2-phosphate <-> H2O + Phosphoenolpyruvate  (cytosol)
   Genes: MBLCLPDI_00429
   Rhea 10164, 10165; KEGG R00658; MetaNetX MNXR97932

3. Pyruvate kinase, EC 2.7.1.40
   ADP + H+ + Phosphoenolpyruvate -> ATP + Pyruvate  (cytosol)
   Genes: b1854_missing or MBLCLPDI_00839
   Rhea 18157, 18158; KEGG R00200; MetaNetX MNXR103371

4. Pyruvate dehydrogenase, EC 1.2.1.-, 1.2.1.51, 1.2.4.1, 1.8.1.4, 2.3.1.12
   CoA + NAD+ + Pyruvate -> Acetyl-CoA + CO2 + NADH  (cytosol)
   Genes: MBLCLPDI_00716 and b0115_missing and b0114_missing
   Rhea 28042, 28043; KEGG R00209; MetaNetX MNXR102425

5. Glucose-1-phosphatase, EC 3.1.3.10
   D-Glucose 1-phosphate + H2O -> D-Glucose + Phosphate  (cytosol)
   Genes: b3885_missing or b2293_missing or MBLCLPDI_00241
   Rhea 19933, 19934; KEGG R00304; MetaNetX MNXR99844

6. Phosphoglycerate mutase, EC 5.4.2.1, 5.4.2.11, 5.4.2.12
   D-Glycerate 2-phosphate <-> 3-Phospho-D-glycerate  (cytosol)
   Genes: MBLCLPDI_00152 or b3612_missing
   Rhea 15901, 15902; KEGG R01518; MetaNetX MNXR102547

7. Phosphoglycerate kinase, EC 2.7.2.3
   3-Phospho-D-glycerate + ATP <-> 3-Phospho-D-glyceroyl phosphate + ADP  (cytosol)
   Genes: MBLCLPDI_00427
   Rhea 14801, 14802; KEGG R01512; MetaNetX MNXR102538

8. Glyceraldehyde-3-phosphate dehydrogenase, EC 1.2.1.12, 1.2.1.59
   Glyceraldehyde 3-phosphate + NAD+ + Phosphate <-> 3-Phospho-D-glyceroyl phosphate + H+ + NADH  (cytosol)
   Genes: MBLCLPDI_00426
   Rhea 10300, 10301; KEGG R01061; MetaNetX MNXR100040

9. Triose-phosphate isomerase, EC 5.3.1.1
   Dihydroxyacetone phosphate <-> Glyceraldehyde 3-phosphate  (cytosol)
   Genes: MBLCLPDI_00428
   Rhea 18585, 18586; KEGG R01015; MetaNetX MNXR104918

10. Glucose-6-phosphate phosphatase, EC 3.1.3.58, 3.1.3.9
   D-Glucose 6-phosphate + H2O -> D-Glucose + Phosphate  (cytosol)
   Genes: b3826_missing or MBLCLPDI_00595 or b2293_missing
   Rhea 16689, 16690; KEGG R00303; MetaNetX MNXR99912

Genes: b2930_missing, b4232_missing, b3925_missing, MBLCLPDI_00241, b1854_missing, MBLCLPDI_00839, MBLCLPDI_00429, MBLCLPDI_00427, b3885_missing, b2293_missing, MBLCLPDI_00426, MBLCLPDI_00716, b0115_missing, b0114_missing, MBLCLPDI_00152, b3612_missing, MBLCLPDI_00428, b3826_missing, MBLCLPDI_00595

Subsystem: Glycolysis / Gluconeogenesis